Penicillin and cephalosporin biosynthesis in Burkholderia rhizoxinica (strain DSM 19002 / CIP 109453 / HKI 454)
Subsystem of Path2Models BMID000000141140, a genome-scale metabolic model of Burkholderia rhizoxinica (strain DSM 19002 / CIP 109453 / HKI 454). It holds 1 reaction and 1 gene.
The model assigns no subsystems; reactions are grouped by the KEGG pathway of their KEGG reaction, so a group may be only a fragment of its pathway. Arrows are two-way because the pipeline did not curate directions.

1. Penicillin hydrolase (MNXR60099_i), EC 3.5.2.6
   H2O + penicillin <-> penicilloic acid  (intracellular)
   Genes: RBRH_02672